A KEGG organism pathway
Organism: Methanothermobacter sp. MT-2 (Prokaryotes > Archaea > Methanobacteriota > Methanothermobacter)
Derived from the reference map by orthology, which does not show that the pathway is active here.

[Reaction sequence 1]
Step 1: D-Glucose 1-phosphate => dTDP-glucose. dTTP + D-Glucose 1-phosphate <=> Diphosphate + dTDP-glucose (R02328, EC 2.7.7.24). Catalysed by glucose-1-phosphate thymidylyltransferase: METMT2_0191; UDP-N-acetylglucosamine diphosphorylase / glucose-1-phosphate thymidylyltransferase / UDP-N-acetylgalactosamine diphosphorylase / glucosamine-1-phosphate N-acetyltransferase / galactosamine-1-phosphate N-acetyltransferase: METMT2_0134.
Step 2: dTDP-glucose => dTDP-4-oxo-6-deoxy-D-glucose. dTDP-glucose <=> dTDP-4-oxo-6-deoxy-D-glucose + H2O (R06513, EC 4.2.1.46). Catalysed by dTDP-glucose 4,6-dehydratase: METMT2_0189, METMT2_0603.
Step 3: dTDP-4-oxo-6-deoxy-D-glucose <=> dTDP-4-dehydro-beta-L-rhamnose (R06514, EC 5.1.3.13). Catalysed by dTDP-4-dehydrorhamnose 3,5-epimerase: METMT2_0190.
Step 4: dTDP-4-dehydro-beta-L-rhamnose => dTDP-L-rhamnose. dTDP-L-rhamnose + NADP+ <=> dTDP-4-dehydro-beta-L-rhamnose + NADPH + H+ (R02777, EC 1.1.1.133). Catalysed by dTDP-4-dehydrorhamnose reductase: METMT2_0192.

[Further reactions]
- D-Glucose 1-phosphate <=> D-Glucose 6-phosphate (R08639, EC 5.4.2.2). Catalysed by phosphomannomutase / phosphoglucomutase: METMT2_0148.
- D-Glucose 6-phosphate <=> 1D-myo-Inositol 3-phosphate (R07324, EC 5.5.1.4). Catalysed by myo-inositol-1-phosphate synthase: METMT2_1124.
- 1D-myo-Inositol 3-phosphate => myo-Inositol. 1D-myo-Inositol 3-phosphate + H2O <=> myo-Inositol + Orthophosphate (R01187, EC 3.1.3.25). Catalysed by myo-inositol-1(or 4)-monophosphatase: METMT2_0939.

[Compounds on the reference map, across all species]
D-Glucose; D-Glucose 6-phosphate; D-Glucose 1-phosphate; myo-Inositol; Streptomycin; dTDP-4-dehydro-beta-L-rhamnose; 2,4,6/3,5-Pentahydroxycyclohexanone; dTDP-glucose; Streptidine 6-phosphate; Streptomycin 6-phosphate; 1-Amino-1-deoxy-scyllo-inositol; Dihydrostreptomycin 6-phosphate; 1-Amino-1-deoxy-scyllo-inositol 4-phosphate; 1-Guanidino-1-deoxy-scyllo-inositol 4-phosphate; 1D-1-Guanidino-3-amino-1,3-dideoxy-scyllo-inositol; dTDP-L-rhamnose; dTDP-L-dihydrostreptose; 1D-myo-Inositol 3-phosphate; 1-Guanidino-1-deoxy-scyllo-inositol; 1D-1-Guanidino-1-deoxy-3-dehydro-scyllo-inositol; O-(1->4)-alpha-L-Dihydrostreptosyl-streptidine 6-phosphate; NDP-N-methyl-L-glucosamine; N1-Amidinostreptamine 6-phosphate; dTDP-4-oxo-6-deoxy-D-glucose

Name of this pathway: Streptomycin biosynthesis - Methanothermobacter sp. MT-2
KEGG pathway metz00521
Class: Metabolism > Biosynthesis of other secondary metabolites

Streptomycin is an aminocyclitol-aminoglycoside antibiotic produced by Streptomyces griseus. Streptomycin consists of aminocyclitol (streptidine), 6-deoxyhexose (streptose), and N-methyl-L-glucosamine moieties, which are formed by independent biosynthetic pathways. All of the moieties are derived from D-glucose. The streptidine moiety is synthesized via myo-inositol, which is then oxidized at C-1 and transaminated to give scyllo-inosamine. After phosphorylation, the compound is transamidinated by arginine. The same procedure is repeated at the C-3 position. The streptose moiety is made from D-glucose via a dTDP-glucose pathway. The exact biosynthetic route for the N-methyl-L-glucosamine moiety is unknown, though the biosynthetic gene cluster have been proposed.

[Modules complete in this genome]
- dTDP-L-Rha biosynthesis, Glc-1P => dTDP-L-Rha (M00793)

[Related pathways]
- Polyketide sugar unit biosynthesis
